Terpenoid backbone biosynthesis in Treponema vincentii ATCC 35580
Subsystem of AGORA2 Treponema vincentii ATCC 35580, a genome-scale metabolic model of Treponema vincentii ATCC 35580, version 2.01. It holds 14 reactions and 7 genes.

1. 1-deoxy-D-xylulose 5-phosphate synthase (DXPS), EC 4.1.3.37
   Glyceraldehyde 3-phosphate + proton + Pyruvate → Carbon dioxide + 1-deoxy-D-xylulose 5-phosphate  (cytosol)
   Genes: TREVI0001_RS01790
   MetaNetX MNXR55306

2. 1-deoxy-D-xylulose reductoisomerase, reversible (DXPRIr), EC 1.1.1.267
   1-deoxy-D-xylulose 5-phosphate + proton + Nicotinamide adenine dinucleotide phosphate - reduced ⇌ 2-C-methyl-D-erythritol 4-phosphate + Nicotinamide adenine dinucleotide phosphate  (cytosol)
   Genes: TREVI0001_RS10965
   MetaNetX MNXR1818

3. 2-C-methyl-D-erythritol 4-phosphate cytidylyltransferase (MEPCT), EC 2.7.7.60
   2-C-methyl-D-erythritol 4-phosphate + CTP + proton → 4-(cytidine 5-diphospho)-2-C-methyl-D-erythritol + Diphosphate  (cytosol)
   Genes: TREVI0001_RS01270
   MetaNetX MNXR69431

4. 4-(cytidine 5-diphospho)-2-C-methyl-D-erythritol kinase (CDPMEK), EC 2.7.1.148
   4-(cytidine 5-diphospho)-2-C-methyl-D-erythritol + ATP → 2-phospho-4-(cytidine 5-diphospho)-2-C-methyl-D-erythritol + ADP + proton  (cytosol)
   MetaNetX MNXR1102

5. 2-C-methyl-D-erythritol 2,4-cyclodiphosphate synthase (MECDPS), EC 4.6.1.12
   2-phospho-4-(cytidine 5-diphospho)-2-C-methyl-D-erythritol → 2-C-methyl-D-erythritol 2,4-cyclodiphosphate + CMP  (cytosol)
   Genes: TREVI0001_RS01275
   MetaNetX MNXR3474

6. 2C-methyl-D-erythritol 2,4 cyclodiphosphate dehydratase (MECDPDH2), EC 1.17.7.1
   2-C-methyl-D-erythritol 2,4-cyclodiphosphate + Nicotinamide adenine dinucleotide - reduced → 1-hydroxy-2-methyl-2-(E)-butenyl 4-diphosphate + Water + Nicotinamide adenine dinucleotide  (cytosol)
   Genes: TREVI0001_RS08150
   MetaNetX MNXR55700

7. 1-hydroxy-2-methyl-2-(E)-butenyl 4-diphosphate reductase (dmpp) (DMPPS), EC 1.17.1.2
   1-hydroxy-2-methyl-2-(E)-butenyl 4-diphosphate + proton + Nicotinamide adenine dinucleotide - reduced → Dimethylallyl diphosphate + Water + Nicotinamide adenine dinucleotide  (cytosol)
   Genes: TREVI0001_RS08970
   MetaNetX MNXR68731

8. 4-hydroxy-3-methylbut-2-enyl diphosphate reductase (NADP), reversible (DMPPS2r), EC 1.17.1.2
   1-hydroxy-2-methyl-2-(E)-butenyl 4-diphosphate + proton + Nicotinamide adenine dinucleotide phosphate - reduced ⇌ Dimethylallyl diphosphate + Water + Nicotinamide adenine dinucleotide phosphate  (cytosol)
   Genes: TREVI0001_RS08970
   MetaNetX MNXR71767

9. 1-hydroxy-2-methyl-2-(E)-butenyl 4-diphosphate reductase (ipdp) (IPDPS), EC 1.17.1.2
   1-hydroxy-2-methyl-2-(E)-butenyl 4-diphosphate + proton + Nicotinamide adenine dinucleotide - reduced → Water + Isopentenyl diphosphate + Nicotinamide adenine dinucleotide  (cytosol)
   Genes: TREVI0001_RS08970
   MetaNetX MNXR55660

10. geranylgeranyltranstransferase (GGTT), EC 2.5.1.81
   2-trans,6-trans,10-trans-geranylgeranyl diphosphate(3-) + Isopentenyl diphosphate → all-trans-Pentaprenyl diphosphate + Diphosphate  (cytosol)
   Genes: TREVI0001_RS01920
   MetaNetX MNXR71442

11. trans-pentaprenyltranstransferase (PPTT), EC 2.5.1.90
   Isopentenyl diphosphate + all-trans-Pentaprenyl diphosphate → all-trans-Hexaprenyl diphosphate + Diphosphate  (cytosol)
   Genes: TREVI0001_RS01920
   MetaNetX MNXR74519

12. trans-hexaprenyltranstransferase (HEXTT), EC 2.5.1.30
   all-trans-Hexaprenyl diphosphate + Isopentenyl diphosphate → all-trans-Heptaprenyl diphosphate + Diphosphate  (cytosol)
   Genes: TREVI0001_RS01920 and unknown gene
   MetaNetX MNXR69238

13. all-trans-Heptaprenyltransferase (HETT), EC 2.5.1.90
   all-trans-Heptaprenyl diphosphate + Isopentenyl diphosphate → all-trans-Octaprenyl diphosphate + Diphosphate  (cytosol)
   MetaNetX MNXR74518

14. isopentenyl-diphosphateNAD(P)+ oxidoreductase (IPDPS2), EC 1.17.1.2
   1-hydroxy-2-methyl-2-(E)-butenyl 4-diphosphate + proton + Nicotinamide adenine dinucleotide phosphate - reduced → Water + Isopentenyl diphosphate + Nicotinamide adenine dinucleotide phosphate  (cytosol)
   Genes: TREVI0001_RS08970
   MetaNetX MNXR57060